EMBL GEMs Bordetella hinzii F582: Aromatic Compounds Degradation, B Ketoadipate pathway
Organism: Bordetella hinzii F582
10 reactions and 13 genes.
The model file names no subsystems; reactions are grouped by the subsystem or pathway that their identifiers have in BiGG, VMH, KEGG or MetaCyc, so a group may be only a fragment of its pathway.

1. Catechol 1,2-dioxygenase;, EC 1.13.11.1
   O2 + Catechol => 2 H+ + Cis,cis-Muconate  (cytosol)

2. Muconate cycloisomerase, EC 5.5.1.1
   H+ + Cis,cis-Muconate <=> Mucolactone  (cytosol)
   Genes: WP_029580217.1 or WP_029581031.1

3. Mucolactone isomerase, EC 5.3.3.4
   Mucolactone <=> 5-Oxo-4,5-dihydrofuran-2-acetate  (cytosol)
   Genes: catC [WP_029577992_1]

4. 3-oxoadipate enol-lactone hydrolase, EC 3.1.1.24
   H2O + 5-Oxo-4,5-dihydrofuran-2-acetate => H+ + 3-Oxoadipate  (cytosol)
   Genes: WP_029577990.1 or WP_029580278.1

5. 3-oxoadipate CoA-transferase, EC 2.8.3.6
   Succinyl-CoA + 3-Oxoadipate => 3-Oxoadipyl-CoA + Succinate  (cytosol)
   Genes: EL326_RS18195 [WP_029577993_1] and EL326_RS18200 [WP_029577994_1]

6. Dehydroshikimate dehydratase, EC 4.2.1.118
   3-Dehydroshikimate => H2O + 3,4-Dihydroxybenzoate  (cytosol)

7. Protocatechuate 3 4 dioxygenase, EC 1.13.11.3
   O2 + 3,4-Dihydroxybenzoate => 2 H+ + Cis,cis-Butadiene-1,2,4-tricarboxylate  (cytosol)
   Genes: pcaG [WP_029578445_1] and pcaH [WP_029578446_1]

8. MUCCY kt, EC 5.5.1.2
   H+ + Cis,cis-Butadiene-1,2,4-tricarboxylate => 4-Carboxymuconolactone  (cytosol)
   Genes: EL326_RS20810 [WP_029578444_1]

9. 4CMLCL kt, EC 4.1.1.44
   H+ + 4-Carboxymuconolactone => CO2 + 5-Oxo-4,5-dihydrofuran-2-acetate  (cytosol)
   Genes: pcaC [WP_029578443_1]

10. Vanillateoxygen oxidoreductase  demethylating, EC 1.14.13.82
   H+ + NADH + O2 + Vanillate => Formaldehyde + H2O + NAD+ + 3,4-Dihydroxybenzoate  (cytosol)
   Genes: WP_029577704.1 and WP_029581570.1

Genes: EL326_RS18195, EL326_RS18200, pcaC, WP_029580217.1, WP_029581031.1, EL326_RS20810, catC, WP_029577990.1, WP_029580278.1, pcaG, pcaH, WP_029577704.1, WP_029581570.1